A KEGG organism pathway
Organism: Bradyrhizobium pachyrhizi (Prokaryotes > Bacteria > Alphaproteobacteria > Bradyrhizobium) (part 5 of 10)
Derived from the reference map by orthology, which does not show that the pathway is active here.

Reaction sequence 65 (genes listed for only part of it)
(7) 1-Hydroxy-2-methyl-2-butenyl 4-diphosphate <=> Isopentenyl diphosphate. 1-Hydroxy-2-methyl-2-butenyl 4-diphosphate + 2 Reduced ferredoxin + 2 H+ <=> Isopentenyl diphosphate + 2 Oxidized ferredoxin + H2O (R05884, EC 1.17.7.4). Catalysed by 4-hydroxy-3-methylbut-2-en-1-yl diphosphate reductase: ispH (QA639_15505), ispH (QA639_38055).
(8) Isopentenyl diphosphate <=> Dimethylallyl diphosphate. Reaction R01123. No gene is listed for this step.

Reaction sequence 66 (genes listed for only part of it)
(1) Phenylacetic acid <=> Phenylacetyl-CoA. ATP + Phenylacetic acid + CoA <=> AMP + Diphosphate + Phenylacetyl-CoA (R02539, EC 6.2.1.30). Catalysed by phenylacetate-CoA ligase: paaF (QA639_14980).
(2) Phenylacetyl-CoA <=> 2-(1,2-Epoxy-1,2-dihydrophenyl)acetyl-CoA. Phenylacetyl-CoA + Oxygen + NADPH + H+ <=> 2-(1,2-Epoxy-1,2-dihydrophenyl)acetyl-CoA + H2O + NADP+ (R09838, EC 1.14.13.149). Catalysed by ring-1,2-phenylacetyl-CoA epoxidase subunit PaaA: paaA (QA639_14950); ring-1,2-phenylacetyl-CoA epoxidase subunit PaaB: paaB (QA639_14955); ring-1,2-phenylacetyl-CoA epoxidase subunit PaaC: paaC (QA639_14960); ring-1,2-phenylacetyl-CoA epoxidase subunit PaaD: paaJ (QA639_14965); ring-1,2-phenylacetyl-CoA epoxidase subunit PaaE: paaK (QA639_14970).
(3) 2-(1,2-Epoxy-1,2-dihydrophenyl)acetyl-CoA <=> 2-Oxepin-2(3H)-ylideneacetyl-CoA (R09837, EC 5.3.3.18). Catalysed by 2-(1,2-epoxy-1,2-dihydrophenyl)acetyl-CoA isomerase: QA639_15185, QA639_32780, QA639_40500.
(4) 2-Oxepin-2(3H)-ylideneacetyl-CoA <=> 3-Oxo-5,6-dehydrosuberyl-CoA semialdehyde. 2-Oxepin-2(3H)-ylideneacetyl-CoA + H2O <=> 3-Oxo-5,6-dehydrosuberyl-CoA semialdehyde (R09836, EC 3.3.2.12). Catalysed by oxepin-CoA hydrolase / 3-oxo-5,6-dehydrosuberyl-CoA semialdehyde dehydrogenase: paaZ (QA639_10345).
(5) 3-Oxo-5,6-dehydrosuberyl-CoA semialdehyde <=> 3-Oxo-5,6-dehydrosuberyl-CoA. 3-Oxo-5,6-dehydrosuberyl-CoA semialdehyde + NADP+ + H2O <=> 3-Oxo-5,6-dehydrosuberyl-CoA + NADPH + H+ (R09820, EC 1.2.1.91). Catalysed by oxepin-CoA hydrolase / 3-oxo-5,6-dehydrosuberyl-CoA semialdehyde dehydrogenase: paaZ.
(6) 3-Oxo-5,6-dehydrosuberyl-CoA <=> 5-Carboxy-2-pentenoyl-CoA. 3-Oxo-5,6-dehydrosuberyl-CoA + CoA <=> 5-Carboxy-2-pentenoyl-CoA + Acetyl-CoA (R09839, EC 2.3.1.223). Catalysed by 2-(1,2-epoxy-1,2-dihydrophenyl)acetyl-CoA isomerase: QA639_15185, QA639_32780, QA639_40500.
(7) 5-Carboxy-2-pentenoyl-CoA <=> (3S)-3-Hydroxyadipyl-CoA. 5-Carboxy-2-pentenoyl-CoA + H2O <=> (3S)-3-Hydroxyadipyl-CoA (R06942, EC 4.2.1.17). Catalysed by enoyl-CoA hydratase: QA639_15750; 3-hydroxyacyl-CoA dehydrogenase / enoyl-CoA hydratase / 3-hydroxybutyryl-CoA epimerase: QA639_10995, QA639_38940.
(8) (3S)-3-Hydroxyadipyl-CoA <=> 3-Oxoadipyl-CoA. (3S)-3-Hydroxyadipyl-CoA + NAD+ <=> 3-Oxoadipyl-CoA + NADH + H+ (R06941, EC 1.1.1.157, 1.1.1.35). Catalysed by 3-hydroxybutyryl-CoA dehydrogenase: QA639_05310, QA639_22400; 3-hydroxyacyl-CoA dehydrogenase / enoyl-CoA hydratase / 3-hydroxybutyryl-CoA epimerase: QA639_10995, QA639_38940.
(9) 3-Oxoadipyl-CoA <=> Succinyl-CoA. Reaction R00829. No gene is listed for this step.

Reaction sequence 67
(1) L-Glutamine <=> Carbamoyl phosphate. 2 ATP + L-Glutamine + HCO3- + H2O <=> 2 ADP + Orthophosphate + L-Glutamate + Carbamoyl phosphate (R00575, EC 6.3.5.5). Catalysed by carbamoyl-phosphate synthase large subunit: carB (QA639_07795), QA639_29510; carbamoyl-phosphate synthase small subunit: carA (QA639_07830).
(2) Carbamoyl phosphate <=> N-Carbamoyl-L-aspartate. Carbamoyl phosphate + L-Aspartate <=> Orthophosphate + N-Carbamoyl-L-aspartate (R01397, EC 2.1.3.2). Catalysed by aspartate carbamoyltransferase catalytic subunit: QA639_25015.
(3) N-Carbamoyl-L-aspartate <=> (S)-Dihydroorotate. (S)-Dihydroorotate + H2O <=> N-Carbamoyl-L-aspartate (R01993, EC 3.5.2.3). Catalysed by dihydroorotase: QA639_12175, QA639_25020, QA639_27085, QA639_31735.
(4) (S)-Dihydroorotate <=> Orotate. (S)-Dihydroorotate + Quinone <=> Orotate + Hydroquinone (R01868, EC 1.3.5.2). Catalysed by dihydroorotate dehydrogenase: QA639_39060.
(5) Orotate + 5-Phospho-alpha-D-ribose 1-diphosphate <=> Orotidine 5'-phosphate. Orotidine 5'-phosphate + Diphosphate <=> Orotate + 5-Phospho-alpha-D-ribose 1-diphosphate (R01870, EC 2.4.2.10). Catalysed by orotate phosphoribosyltransferase: pyrE (QA639_04040).
(6) Orotidine 5'-phosphate <=> UMP. Orotidine 5'-phosphate <=> UMP + CO2 (R00965, EC 4.1.1.23). Catalysed by orotidine-5'-phosphate decarboxylase: pyrF (QA639_00800).

Reaction sequence 68 (genes listed for only part of it)
(1) Malonyl-[acyl-carrier protein] <=> Malonyl-[acp] methyl ester. Reaction R09543. No gene is listed for this step.
(2) Malonyl-[acp] methyl ester <=> 3-Ketoglutaryl-[acp] methyl ester. Malonyl-[acp] methyl ester + Malonyl-[acyl-carrier protein] <=> 3-Ketoglutaryl-[acp] methyl ester + CO2 + Acyl-carrier protein (R10115, EC 2.3.1.179, 2.3.1.41). Catalysed by 3-oxoacyl-[acyl-carrier-protein] synthase I: fabB; 3-oxoacyl-[acyl-carrier-protein] synthase II: fabF, QA639_18440, QA639_18445.
(3) 3-Ketoglutaryl-[acp] methyl ester <=> 3-Hydroxyglutaryl-[acp] methyl ester. 3-Ketoglutaryl-[acp] methyl ester + NADPH + H+ <=> 3-Hydroxyglutaryl-[acp] methyl ester + NADP+ (R10116, EC 1.1.1.100). Catalysed by 3-oxoacyl-[acyl-carrier protein] reductase: QA639_05720, QA639_13870, QA639_14005, QA639_17305, QA639_18350, fabG, QA639_36955, QA639_37555, QA639_38195, QA639_38200.
(4) 3-Hydroxyglutaryl-[acp] methyl ester <=> Enoylglutaryl-[acp] methyl ester. 3-Hydroxyglutaryl-[acp] methyl ester <=> Enoylglutaryl-[acp] methyl ester + H2O (R10117, EC 4.2.1.59). Catalysed by 3-hydroxyacyl-[acyl-carrier-protein] dehydratase: QA639_18450, fabZ.
(5) Enoylglutaryl-[acp] methyl ester <=> Glutaryl-[acp] methyl ester. Reaction R10118. No gene is listed for this step.
(6) Glutaryl-[acp] methyl ester <=> 3-Ketopimeloyl-[acp] methyl ester. Glutaryl-[acp] methyl ester + Malonyl-[acyl-carrier protein] <=> 3-Ketopimeloyl-[acp] methyl ester + CO2 + Acyl-carrier protein (R10119, EC 2.3.1.179, 2.3.1.41). Catalysed by 3-oxoacyl-[acyl-carrier-protein] synthase I: fabB; 3-oxoacyl-[acyl-carrier-protein] synthase II: fabF, QA639_18440, QA639_18445.
(7) 3-Ketopimeloyl-[acp] methyl ester <=> 3-Hydroxypimeloyl-[acp] methyl ester. 3-Ketopimeloyl-[acp] methyl ester + NADPH + H+ <=> 3-Hydroxypimeloyl-[acp] methyl ester + NADP+ (R10120, EC 1.1.1.100). Catalysed by 3-oxoacyl-[acyl-carrier protein] reductase: QA639_05720, QA639_13870, QA639_14005, QA639_17305, QA639_18350, fabG, QA639_36955, QA639_37555, QA639_38195, QA639_38200.
(8) 3-Hydroxypimeloyl-[acp] methyl ester <=> Enoylpimeloyl-[acp] methyl ester. 3-Hydroxypimeloyl-[acp] methyl ester <=> Enoylpimeloyl-[acp] methyl ester + H2O (R10121, EC 4.2.1.59). Catalysed by 3-hydroxyacyl-[acyl-carrier-protein] dehydratase: QA639_18450, fabZ.
(9) Enoylpimeloyl-[acp] methyl ester <=> Pimeloyl-[acyl-carrier protein] methyl ester. Reaction R10122. No gene is listed for this step.
(10) Pimeloyl-[acyl-carrier protein] methyl ester <=> Pimeloyl-[acyl-carrier protein]. Reaction R09725. No gene is listed for this step.

Reaction sequence 69
(1) UDP <=> dUDP. Reaction R02018 (QA639_20295, QA639_21005), as in step 7 of reaction sequence 64.
(2) dUDP <=> dUTP. Reaction R02331 (ndk), as in step 8 of reaction sequence 64.
(3) dUTP <=> dUMP. dUTP + H2O <=> dUMP + Diphosphate (R02100, EC 3.6.1.23). Catalysed by dUTP diphosphatase: dut (QA639_00365).
(4) dUMP <=> dTMP. dUMP + 5,10-Methylenetetrahydrofolate <=> Dihydrofolate + dTMP (R02101, EC 2.1.1.45). Catalysed by thymidylate synthase: QA639_30990.
(5) dTMP <=> dTDP. ATP + dTMP <=> ADP + dTDP (R02094, EC 2.7.4.9). Catalysed by dTMP kinase: tmk (QA639_22910).
(6) dTDP <=> dTTP. ATP + dTDP <=> ADP + dTTP (R02093, EC 2.7.4.6). Catalysed by nucleoside-diphosphate kinase: ndk.

Reaction sequence 70 (genes listed for only part of it)
(1) Sulfur-carrier protein <=> Adenylyl-[sulfur-carrier protein]. Reaction R07459. No gene is listed for this step.
(2) Adenylyl-[sulfur-carrier protein] <=> Thiocarboxy-[sulfur-carrier protein]. Reaction R07461. No gene is listed for this step.
(3) New starting compound: Glycine <=> Iminoglycine. Glycine + Oxygen <=> Iminoglycine + Hydrogen peroxide (R07463, EC 1.4.3.19). Catalysed by glycine oxidase: QA639_31635.
(4) 1-Deoxy-D-xylulose 5-phosphate + Iminoglycine + Thiocarboxy-[sulfur-carrier protein] <=> 2-[(2R,5Z)-2-Carboxy-4-methylthiazol-5(2H)-ylidene]ethyl phosphate. 1-Deoxy-D-xylulose 5-phosphate + Iminoglycine + Thiocarboxy-[sulfur-carrier protein] <=> 2-[(2R,5Z)-2-Carboxy-4-methylthiazol-5(2H)-ylidene]ethyl phosphate + Sulfur-carrier protein + 2 H2O (R10247, EC 2.8.1.10). Catalysed by thiazole synthase: QA639_31645.
(5) 2-[(2R,5Z)-2-Carboxy-4-methylthiazol-5(2H)-ylidene]ethyl phosphate <=> 2-(2-Carboxy-4-methylthiazol-5-yl)ethyl phosphate. Reaction R09977. No gene is listed for this step.
(6) New starting compound: Aminoimidazole ribotide <=> 4-Amino-2-methyl-5-(phosphooxymethyl)pyrimidine. Aminoimidazole ribotide + S-Adenosyl-L-methionine <=> 4-Amino-2-methyl-5-(phosphooxymethyl)pyrimidine + 5'-Deoxyadenosine + L-Methionine + Formate + CO (R03472, EC 4.1.99.17). Catalysed by phosphomethylpyrimidine synthase: thiC (QA639_31655).
(7) 4-Amino-2-methyl-5-(phosphooxymethyl)pyrimidine <=> 4-Amino-5-hydroxymethyl-2-methylpyrimidine diphosphate. ATP + 4-Amino-2-methyl-5-(phosphooxymethyl)pyrimidine <=> ADP + 4-Amino-5-hydroxymethyl-2-methylpyrimidine diphosphate (R04509, EC 2.7.4.7). Catalysed by hydroxymethylpyrimidine/phosphomethylpyrimidine kinase: thiD (QA639_29115).
(8) 4-Amino-5-hydroxymethyl-2-methylpyrimidine diphosphate + 2-(2-Carboxy-4-methylthiazol-5-yl)ethyl phosphate <=> Thiamin monophosphate. 4-Amino-5-hydroxymethyl-2-methylpyrimidine diphosphate + 2-(2-Carboxy-4-methylthiazol-5-yl)ethyl phosphate <=> Thiamin monophosphate + Diphosphate + CO2 (R10712, EC 2.5.1.3). Catalysed by thiamine-phosphate pyrophosphorylase: QA639_31650, QA639_36875.
(9) Thiamin monophosphate <=> Thiamin diphosphate. ATP + Thiamin monophosphate <=> ADP + Thiamin diphosphate (R00617, EC 2.7.4.16). Catalysed by thiamine-monophosphate kinase: thiL (QA639_24585).

Reaction sequence 71
(1) L-Tyrosine <=> 3-(4-Hydroxyphenyl)pyruvate. L-Tyrosine + 2-Oxoglutarate <=> 3-(4-Hydroxyphenyl)pyruvate + L-Glutamate (R00734, EC 2.6.1.1, 2.6.1.9). Catalysed by aspartate aminotransferase: QA639_05320, QA639_36385; histidinol-phosphate aminotransferase: hisC.
(2) 3-(4-Hydroxyphenyl)pyruvate <=> Homogentisate. 3-(4-Hydroxyphenyl)pyruvate + Oxygen <=> Homogentisate + CO2 (R02521, EC 1.13.11.27). Catalysed by 4-hydroxyphenylpyruvate dioxygenase: hppD (QA639_02635).
(3) Homogentisate <=> 4-Maleylacetoacetate. Homogentisate + Oxygen <=> 4-Maleylacetoacetate (R02519, EC 1.13.11.5). Catalysed by homogentisate 1,2-dioxygenase: hmgA (QA639_02615).
(4) 4-Maleylacetoacetate <=> 4-Fumarylacetoacetate (R03181, EC 5.2.1.2). Catalysed by maleylacetoacetate isomerase: maiA (QA639_38705), maiA (QA639_40165).
(5) 4-Fumarylacetoacetate <=> Acetoacetate + Fumarate. Acetoacetate + Fumarate <=> 4-Fumarylacetoacetate + H2O (R01364, EC 3.7.1.2). Catalysed by fumarylacetoacetase: fahA (QA639_02620).

Reaction sequence 72 (genes listed for only part of it)
(1) Chorismate <=> 4-Hydroxybenzoate. Reaction R01302. No gene is listed for this step.
(2) 4-Hydroxybenzoate + all-trans-Polyprenyl diphosphate <=> 4-Hydroxy-3-polyprenylbenzoate. all-trans-Polyprenyl diphosphate + 4-Hydroxybenzoate <=> 4-Hydroxy-3-polyprenylbenzoate + Diphosphate (R05000, EC 2.5.1.39). Catalysed by 4-hydroxybenzoate polyprenyltransferase: ubiA (QA639_07390).
(3) 4-Hydroxy-3-polyprenylbenzoate <=> 2-Polyprenylphenol. Reaction R04985. No gene is listed for this step.
(4) 2-Polyprenylphenol <=> 2-Polyprenyl-6-hydroxyphenol. Reaction R08768. No gene is listed for this step.
(5) 2-Polyprenyl-6-hydroxyphenol <=> 2-Polyprenyl-6-methoxyphenol. 2-Polyprenyl-6-hydroxyphenol + S-Adenosyl-L-methionine <=> 2-Polyprenyl-6-methoxyphenol + S-Adenosyl-L-homocysteine (R08769, EC 2.1.1.222). Catalysed by 2-polyprenyl-6-hydroxyphenyl methylase / 3-demethylubiquinone-9 3-methyltransferase: ubiG (QA639_40935).
(6) 2-Polyprenyl-6-methoxyphenol <=> 2-Methoxy-6-all-trans-polyprenyl-1,4-benzoquinol. 2-Polyprenyl-6-methoxyphenol + Oxygen <=> 2-Methoxy-6-all-trans-polyprenyl-1,4-benzoquinol + H2O (R12658, EC 1.14.13.-). Catalysed by 2-octaprenyl-6-methoxyphenol hydroxylase: QA639_01215, QA639_22595.
(7) 2-Methoxy-6-all-trans-polyprenyl-1,4-benzoquinol <=> 5-Methoxy-2-methyl-3-(all-trans-polyprenyl)benzene-1,4-diol. S-Adenosyl-L-methionine + 2-Methoxy-6-all-trans-polyprenyl-1,4-benzoquinol <=> S-Adenosyl-L-homocysteine + 5-Methoxy-2-methyl-3-(all-trans-polyprenyl)benzene-1,4-diol (R09737, EC 2.1.1.201). Catalysed by demethylmenaquinone methyltransferase / 2-methoxy-6-polyprenyl-1,4-benzoquinol methylase: ubiE (QA639_00350).
(8) 5-Methoxy-2-methyl-3-(all-trans-polyprenyl)benzene-1,4-diol <=> 3-Demethylubiquinol. Reaction R12067. No gene is listed for this step.
(9) 3-Demethylubiquinol <=> Ubiquinol. S-Adenosyl-L-methionine + 3-Demethylubiquinol <=> S-Adenosyl-L-homocysteine + Ubiquinol (R12657, EC 2.1.1.64). Catalysed by 2-polyprenyl-6-hydroxyphenyl methylase / 3-demethylubiquinone-9 3-methyltransferase: ubiG.

Reaction sequence 73 (genes listed for only part of it)
(1) D-Erythrose 4-phosphate <=> 4-Phospho-D-erythronate. Reaction R01825. No gene is listed for this step.
(2) 4-Phospho-D-erythronate <=> 2-Oxo-3-hydroxy-4-phosphobutanoate. Reaction R04210. No gene is listed for this step.
(3) 2-Oxo-3-hydroxy-4-phosphobutanoate <=> O-Phospho-4-hydroxy-L-threonine. O-Phospho-4-hydroxy-L-threonine + 2-Oxoglutarate <=> 2-Oxo-3-hydroxy-4-phosphobutanoate + L-Glutamate (R05085, EC 2.6.1.52). Catalysed by phosphoserine aminotransferase: QA639_36290.
(4) O-Phospho-4-hydroxy-L-threonine <=> 2-Amino-3-oxo-4-phosphonooxybutyrate. O-Phospho-4-hydroxy-L-threonine + NAD+ <=> 2-Amino-3-oxo-4-phosphonooxybutyrate + NADH + H+ (R05681, EC 1.1.1.262). Catalysed by 4-hydroxythreonine-4-phosphate dehydrogenase: pdxA (QA639_19670).
(5) 2-Amino-3-oxo-4-phosphonooxybutyrate <=> 3-Amino-2-oxopropyl phosphate. 2-Amino-3-oxo-4-phosphonooxybutyrate <=> 3-Amino-2-oxopropyl phosphate + CO2 (R07406, EC 1.1.1.262). Catalysed by 4-hydroxythreonine-4-phosphate dehydrogenase: pdxA.
(6) 3-Amino-2-oxopropyl phosphate <=> Pyridoxine phosphate. 3-Amino-2-oxopropyl phosphate + 1-Deoxy-D-xylulose 5-phosphate <=> Pyridoxine phosphate + Orthophosphate + 2 H2O (R05838, EC 2.6.99.2). Catalysed by pyridoxine 5-phosphate synthase: QA639_24795.
(7) Pyridoxine phosphate <=> Pyridoxal phosphate. Pyridoxine phosphate + Oxygen <=> Hydrogen peroxide + Pyridoxal phosphate (R00278, EC 1.4.3.5). Catalysed by pyridoxamine 5'-phosphate oxidase: pdxH (QA639_12245).

Reaction sequence 74 (genes listed for only part of it)
(1) Nicotinate <=> 6-Hydroxynicotinate. Nicotinate + H2O + 2 Ferricytochrome <=> 6-Hydroxynicotinate + 2 Ferrocytochrome + 2 H+ (R09473, EC 1.17.2.1). Catalysed by nicotinate dehydrogenase subunit A: QA639_02980, QA639_14240; nicotinate dehydrogenase subunit B: QA639_02985, QA639_14235.
(2) 6-Hydroxynicotinate <=> 2,5-Dihydroxypyridine. Reaction R08764. No gene is listed for this step.
(3) 2,5-Dihydroxypyridine <=> N-Formylmaleamic acid. 2,5-Dihydroxypyridine + Oxygen <=> N-Formylmaleamic acid (R09125, EC 1.13.11.9). Catalysed by 2,5-dihydroxypyridine 5,6-dioxygenase: QA639_37430.
(4) N-Formylmaleamic acid <=> Maleamate. N-Formylmaleamic acid + H2O <=> Maleamate + Formate (R09126, EC 3.5.1.106). Catalysed by N-formylmaleamate deformylase: QA639_37435.
(5) Maleamate <=> Maleic acid. Maleic acid + Ammonia <=> Maleamate + H2O (R03540, EC 3.5.1.107). Catalysed by maleamate amidohydrolase: QA639_37440.
(6) Maleic acid <=> Fumarate (R01087, EC 5.2.1.1). Catalysed by maleate isomerase: QA639_25350.

Reaction sequence 75 (genes listed for only part of it)
(1) Oxaloacetate + Propanoyl-CoA <=> 2-Methylcitrate. Reaction R00931. No gene is listed for this step.
(2) 2-Methylcitrate <=> 2-Methyl-trans-aconitate. Reaction R11263. No gene is listed for this step.
(3) 2-Methyl-trans-aconitate <=> (Z)-But-2-ene-1,2,3-tricarboxylate. Reaction R11264. No gene is listed for this step.
(4) (Z)-But-2-ene-1,2,3-tricarboxylate <=> (2S,3R)-3-Hydroxybutane-1,2,3-tricarboxylate. (2S,3R)-3-Hydroxybutane-1,2,3-tricarboxylate <=> (Z)-But-2-ene-1,2,3-tricarboxylate + H2O (R04425, EC 4.2.1.99). Catalysed by aconitate hydratase A / 2-methylisocitrate dehydratase: acnA.
(5) (2S,3R)-3-Hydroxybutane-1,2,3-tricarboxylate <=> Succinate. (2S,3R)-3-Hydroxybutane-1,2,3-tricarboxylate <=> Pyruvate + Succinate (R00409, EC 4.1.3.30). Catalysed by isocitrate/methylisocitrate lyase: QA639_11720.
(6) Succinate <=> Fumarate. Reaction R02164 (sdhA, QA639_01765, sdhC, sdhD), as in step 8 of reaction sequence 4.
(7) Fumarate <=> (S)-Malate. Reaction R01082 (QA639_28240, fumC), as in step 9 of reaction sequence 4.
(8) (S)-Malate <=> Oxaloacetate. Reaction R00342 (mdh), as in step 10 of reaction sequence 4.

Reaction sequence 76 (genes listed for only part of it)
(1) Uracil <=> 5,6-Dihydrouracil. Reaction R00978 or R00977. No gene is listed for this step.
(2) 5,6-Dihydrouracil <=> 3-Ureidopropionate. 5,6-Dihydrouracil + H2O <=> 3-Ureidopropionate (R02269, EC 3.5.2.2). Catalysed by dihydropyrimidinase: hydA (QA639_25335).
(3) 3-Ureidopropionate <=> beta-Alanine. 3-Ureidopropionate + H2O <=> beta-Alanine + CO2 + Ammonia (R00905, EC 3.5.1.6). Catalysed by beta-ureidopropionase / N-carbamoyl-L-amino-acid hydrolase: QA639_15065, QA639_20870.
(4) New starting compound: Thymine <=> (R)-5,6-Dihydrothymine. Reaction R01415 or R11026. No gene is listed for this step.
(5) (R)-5,6-Dihydrothymine <=> (R)-3-Ureidoisobutyrate. (R)-5,6-Dihydrothymine + H2O <=> (R)-3-Ureidoisobutyrate (R03055, EC 3.5.2.2). Catalysed by dihydropyrimidinase: hydA.
(6) (R)-3-Ureidoisobutyrate <=> (R)-3-Amino-2-methylpropanoate. (R)-3-Ureidoisobutyrate + H2O <=> (R)-3-Amino-2-methylpropanoate + CO2 + Ammonia (R04666, EC 3.5.1.6). Catalysed by beta-ureidopropionase / N-carbamoyl-L-amino-acid hydrolase: QA639_15065, QA639_20870.

Reaction sequence 77 (genes listed for only part of it)
(1) Sedoheptulose 7-phosphate <=> D-glycero-beta-D-manno-Heptose 7-phosphate. Reaction R05645. No gene is listed for this step.
(2) D-glycero-beta-D-manno-Heptose 7-phosphate <=> D-glycero-beta-D-manno-Heptose 1,7-bisphosphate. ATP + D-glycero-beta-D-manno-Heptose 7-phosphate <=> ADP + D-glycero-beta-D-manno-Heptose 1,7-bisphosphate (R05646, EC 2.7.1.167). Catalysed by D-beta-D-heptose 7-phosphate kinase / D-beta-D-heptose 1-phosphate adenosyltransferase: rfaE1 (QA639_29195).
(3) D-glycero-beta-D-manno-Heptose 1,7-bisphosphate <=> D-glycero-beta-D-manno-Heptose 1-phosphate. D-glycero-beta-D-manno-Heptose 1,7-bisphosphate + H2O <=> D-glycero-beta-D-manno-Heptose 1-phosphate + Orthophosphate (R05647, EC 3.1.3.82). Catalysed by D-glycero-D-manno-heptose 1,7-bisphosphate phosphatase: QA639_29420.
(4) D-glycero-beta-D-manno-Heptose 1-phosphate <=> ADP-D-glycero-beta-D-manno-heptose. ATP + D-glycero-beta-D-manno-Heptose 1-phosphate <=> Diphosphate + ADP-D-glycero-beta-D-manno-heptose (R05644, EC 2.7.7.70). Catalysed by D-beta-D-heptose 7-phosphate kinase / D-beta-D-heptose 1-phosphate adenosyltransferase: rfaE1.
(5) ADP-D-glycero-beta-D-manno-heptose <=> ADP-L-glycero-beta-D-manno-heptose (R05176, EC 5.1.3.20). Catalysed by ADP-L-glycero-D-manno-heptose 6-epimerase: rfaD (QA639_29200).

Reaction sequence 78 (genes listed for only part of it)
(1) L-Histidine <=> Urocanate. L-Histidine <=> Urocanate + Ammonia (R01168, EC 4.3.1.3). Catalysed by histidine ammonia-lyase: hutH (QA639_17085).
(2) Urocanate <=> 4-Imidazolone-5-propanoate. 4-Imidazolone-5-propanoate <=> Urocanate + H2O (R02914, EC 4.2.1.49). Catalysed by urocanate hydratase: QA639_17090.
(3) 4-Imidazolone-5-propanoate <=> N-Formimino-L-glutamate. 4-Imidazolone-5-propanoate + H2O <=> N-Formimino-L-glutamate (R02288, EC 3.5.2.7). Catalysed by imidazolonepropionase: hutI (QA639_17080).
(4) N-Formimino-L-glutamate <=> N-Formyl-L-glutamate. N-Formimino-L-glutamate + H2O <=> N-Formyl-L-glutamate + Ammonia (R02286, EC 3.5.3.13). Catalysed by formimidoylglutamate deiminase: QA639_17075.
(5) N-Formyl-L-glutamate <=> L-Glutamate. Reaction R00525. No gene is listed for this step.

Reaction sequence 79
(1) Sulfate <=> Adenylyl sulfate. ATP + Sulfate <=> Diphosphate + Adenylyl sulfate (R00529, EC 2.7.7.4). Catalysed by bifunctional enzyme CysN/CysC: cysC (QA639_38300); sulfate adenylyltransferase subunit 2: cysD (QA639_33090), cysD (QA639_38295).
(2) Adenylyl sulfate <=> 3'-Phosphoadenylyl sulfate. ATP + Adenylyl sulfate <=> ADP + 3'-Phosphoadenylyl sulfate (R00509, EC 2.7.1.25). Catalysed by bifunctional enzyme CysN/CysC: cysC.
(3) 3'-Phosphoadenylyl sulfate <=> Sulfite. Thioredoxin + 3'-Phosphoadenylyl sulfate <=> Thioredoxin disulfide + Sulfite + Adenosine 3',5'-bisphosphate (R02021, EC 1.8.4.8). Catalysed by phosphoadenosine phosphosulfate reductase: QA639_38270.
(4) Sulfite <=> Hydrogen sulfide. Hydrogen sulfide + 3 NADP+ + 3 H2O <=> Sulfite + 3 NADPH + 3 H+ (R00858, EC 1.8.1.2). Catalysed by sulfite reductase (NADPH) hemoprotein beta-component: QA639_38280.

Reaction sequence 80 (genes listed for only part of it)
(1) D-Galactonate <=> 2-Dehydro-3-deoxy-D-galactonate. Reaction R03033. No gene is listed for this step.
(2) 2-Dehydro-3-deoxy-D-galactonate <=> 2-Dehydro-3-deoxy-6-phospho-D-galactonate. ATP + 2-Dehydro-3-deoxy-D-galactonate <=> ADP + 2-Dehydro-3-deoxy-6-phospho-D-galactonate (R03387, EC 2.7.1.58). Catalysed by 2-dehydro-3-deoxygalactonokinase: QA639_23415.
(3) 2-Dehydro-3-deoxy-6-phospho-D-galactonate <=> D-Glyceraldehyde 3-phosphate. 2-Dehydro-3-deoxy-6-phospho-D-galactonate <=> Pyruvate + D-Glyceraldehyde 3-phosphate (R01064, EC 4.1.2.21). Catalysed by 2-dehydro-3-deoxyphosphogalactonate aldolase: QA639_23410.
(4) D-Glyceraldehyde 3-phosphate <=> 3-Phospho-D-glyceroyl phosphate. Reaction R01061 (gap), as in step 3 of reaction sequence 3.
(5) 3-Phospho-D-glyceroyl phosphate <=> 3-Phospho-D-glycerate. Reaction R01512 (QA639_36860), as in step 2 of reaction sequence 3.

Reaction sequence 81 (genes listed for only part of it)
(1) D-Gluconic acid <=> 2-Dehydro-3-deoxy-D-gluconate. Reaction R01538. No gene is listed for this step.
(2) 2-Dehydro-3-deoxy-D-gluconate <=> 2-Dehydro-3-deoxy-6-phospho-D-gluconate. ATP + 2-Dehydro-3-deoxy-D-gluconate <=> ADP + 2-Dehydro-3-deoxy-6-phospho-D-gluconate (R01541, EC 2.7.1.45). Catalysed by 2-dehydro-3-deoxygluconokinase: QA639_18670.
(3) 2-Dehydro-3-deoxy-6-phospho-D-gluconate <=> D-Glyceraldehyde 3-phosphate + Pyruvate (R05605, EC 4.1.2.14). Catalysed by 2-dehydro-3-deoxyphosphogluconate aldolase / (4S)-4-hydroxy-2-oxoglutarate aldolase: eda (QA639_18675).
(4) D-Glyceraldehyde 3-phosphate <=> 3-Phospho-D-glyceroyl phosphate. Reaction R01061 (gap), as in step 3 of reaction sequence 3.
(5) 3-Phospho-D-glyceroyl phosphate <=> 3-Phospho-D-glycerate. Reaction R01512 (QA639_36860), as in step 2 of reaction sequence 3.

Reaction sequence 82 (genes listed for only part of it)
(1) Acetyl-CoA <=> Acetoacetyl-CoA. Reaction R00238 (QA639_08235, QA639_10990, QA639_15145, QA639_18680, QA639_18775, QA639_25850, QA639_30600, QA639_36280, QA639_38945, QA639_39290, QA639_39605, QA639_41030), as in step 28 of reaction sequence 2.
(2) Acetoacetyl-CoA + Acetyl-CoA <=> (S)-3-Hydroxy-3-methylglutaryl-CoA. Reaction R01978. No gene is listed for this step.
(3) (S)-3-Hydroxy-3-methylglutaryl-CoA <=> Acetoacetate + Acetyl-CoA. Reaction R01360 (QA639_00720, QA639_09945, QA639_21975), as in step 8 of reaction sequence 14.
(4) Acetoacetate <=> (R)-3-Hydroxybutanoate. (R)-3-Hydroxybutanoate + NAD+ <=> Acetoacetate + NADH + H+ (R01361, EC 1.1.1.30). Catalysed by 3-hydroxybutyrate dehydrogenase: QA639_32425, QA639_38235.
(5) From the product of step 3: Acetoacetate <=> Acetone. Acetoacetate <=> Acetone + CO2 (R01366, EC 4.1.1.4). Catalysed by acetoacetate decarboxylase: QA639_18755, QA639_36590.

Reaction sequence 83
(1) L-Ornithine <=> L-Glutamate 5-semialdehyde. L-Ornithine + 2-Oxoglutarate <=> L-Glutamate 5-semialdehyde + L-Glutamate (R00667, EC 2.6.1.13). Catalysed by ornithine--oxo-acid transaminase: rocD (QA639_14755), hpnO (QA639_15520).
(2) L-Glutamate 5-semialdehyde <=> (S)-1-Pyrroline-5-carboxylate. L-Glutamate 5-semialdehyde <=> (S)-1-Pyrroline-5-carboxylate + H2O (R03314). Non-enzymatic.
(3) (S)-1-Pyrroline-5-carboxylate <=> L-Proline. L-Proline + NAD+ <=> (S)-1-Pyrroline-5-carboxylate + NADH + H+ (R01248, EC 1.5.1.2). Catalysed by pyrroline-5-carboxylate reductase: proC. Alternatively: Reaction R01251 (proC), as in step 4 of reaction sequence 40.
(4) L-Proline <=> (S)-1-Pyrroline-5-carboxylate. Reaction R01253 (putA), as in step 1 of reaction sequence 53.

Reaction sequence 84 (genes listed for only part of it)
(1) L-Methionine <=> S-Adenosyl-L-methionine. Orthophosphate + Diphosphate + S-Adenosyl-L-methionine <=> ATP + L-Methionine + H2O (R00177, EC 2.5.1.6). Catalysed by S-adenosylmethionine synthetase: metK (QA639_29300).
(2) S-Adenosyl-L-methionine <=> S-Adenosyl-L-homocysteine. S-Adenosyl-L-methionine + DNA cytosine <=> S-Adenosyl-L-homocysteine + 5-Methylcytosine in DNA (R04858, EC 2.1.1.37). Catalysed by DNA (cytosine-5)-methyltransferase 1: QA639_40340.
(3) S-Adenosyl-L-homocysteine <=> L-Homocysteine. S-Adenosyl-L-homocysteine + H2O <=> Adenosine + L-Homocysteine (R00192, EC 3.13.2.1). Catalysed by adenosylhomocysteinase: ahcY (QA639_29295).
(4) L-Serine + L-Homocysteine <=> L-Cystathionine. Reaction R01290. No gene is listed for this step.

Reaction sequence 85 (genes listed for only part of it)
(1) D-Ribulose 5-phosphate <=> D-Arabinose 5-phosphate. D-Arabinose 5-phosphate <=> D-Ribulose 5-phosphate (R01530, EC 5.3.1.13). Catalysed by arabinose-5-phosphate isomerase: QA639_36510.
(2) D-Arabinose 5-phosphate <=> 3-Deoxy-D-manno-octulosonate 8-phosphate. 3-Deoxy-D-manno-octulosonate 8-phosphate + Orthophosphate <=> Phosphoenolpyruvate + D-Arabinose 5-phosphate + H2O (R03254, EC 2.5.1.55). Catalysed by 2-dehydro-3-deoxyphosphooctonate aldolase (KDO 8-P synthase): kdsA (QA639_23575).
(3) 3-Deoxy-D-manno-octulosonate 8-phosphate <=> 3-Deoxy-D-manno-octulosonate. Reaction R03350. No gene is listed for this step.
(4) 3-Deoxy-D-manno-octulosonate <=> CMP-3-deoxy-D-manno-octulosonate. CTP + 3-Deoxy-D-manno-octulosonate <=> Diphosphate + CMP-3-deoxy-D-manno-octulosonate (R03351, EC 2.7.7.38). Catalysed by 3-deoxy-manno-octulosonate cytidylyltransferase (CMP-KDO synthetase): QA639_38680.

Reaction sequence 86 (genes listed for only part of it)
(1) Tetrahydrofolate <=> 5,10-Methylenetetrahydrofolate. Reaction R00945 (glyA), as in step 6 of reaction sequence 58.
(2) 5,10-Methylenetetrahydrofolate <=> 5,10-Methenyltetrahydrofolate. 5,10-Methylenetetrahydrofolate + NADP+ <=> 5,10-Methenyltetrahydrofolate + NADPH (R01220, EC 1.5.1.5). Catalysed by methylenetetrahydrofolate dehydrogenase (NADP+) / methenyltetrahydrofolate cyclohydrolase: folD (QA639_01530), QA639_25765.
(3) 5,10-Methenyltetrahydrofolate <=> 10-Formyltetrahydrofolate. 5,10-Methenyltetrahydrofolate + H2O <=> 10-Formyltetrahydrofolate + H+ (R01655, EC 3.5.4.9). Catalysed by methylenetetrahydrofolate dehydrogenase (NADP+) / methenyltetrahydrofolate cyclohydrolase: folD, QA639_25765.
(4) 10-Formyltetrahydrofolate <=> Tetrahydrofolate. Reaction R00943. No gene is listed for this step.

Reaction sequence 87
(1) Phosphoenolpyruvate <=> Oxaloacetate. Reaction R00345 (ppc), as in step 6 of reaction sequence 63.
(2) Oxaloacetate <=> L-Aspartate. L-Aspartate + 2-Oxoglutarate <=> Oxaloacetate + L-Glutamate (R00355, EC 2.6.1.1). Catalysed by aspartate aminotransferase: QA639_05320, QA639_36385.
(3) L-Aspartate <=> Oxaloacetate. Reaction R00355 (QA639_05320, QA639_36385), as in step 2 of reaction sequence 87.
(4) Oxaloacetate <=> Phosphoenolpyruvate. ATP + Oxaloacetate <=> ADP + Phosphoenolpyruvate + CO2 (R00341, EC 4.1.1.49). Catalysed by phosphoenolpyruvate carboxykinase (ATP): QA639_03995.

Reaction sequence 88 (genes listed for only part of it)
(1) Pyruvate <=> (R)-2-Methylmalate. Reaction R07399. No gene is listed for this step.
(2) (R)-2-Methylmalate <=> 2-Methylmaleate. (R)-2-Methylmalate <=> 2-Methylmaleate + H2O (R03896, EC 4.2.1.35). Catalysed by 3-isopropylmalate/(R)-2-methylmalate dehydratase large subunit: leuC, QA639_17810; 3-isopropylmalate/(R)-2-methylmalate dehydratase small subunit: leuD, QA639_17805.
(3) 2-Methylmaleate <=> D-erythro-3-Methylmalate. 2-Methylmaleate + H2O <=> D-erythro-3-Methylmalate (R03898, EC 4.2.1.35). Catalysed by 3-isopropylmalate/(R)-2-methylmalate dehydratase large subunit: leuC, QA639_17810; 3-isopropylmalate/(R)-2-methylmalate dehydratase small subunit: leuD, QA639_17805.
(4) D-erythro-3-Methylmalate <=> 2-Oxobutanoate. 2-Oxobutanoate + CO2 + NADH + H+ <=> D-erythro-3-Methylmalate + NAD+ (R00994, EC 1.1.1.85). Catalysed by 3-isopropylmalate dehydrogenase: leuB, QA639_14485.

Reaction sequence 89 (genes listed for only part of it)
(1) Xanthine <=> Urate. Reaction R02103 (QA639_12355, QA639_32835, QA639_07915, QA639_12350, QA639_32840, paoA, QA639_32845), as in step 7 of reaction sequence 24.
(2) Urate <=> 5-Hydroxyisourate. Urate + NADH + H+ + Oxygen <=> 5-Hydroxyisourate + NAD+ + H2O (R09514, EC 1.14.13.113). Catalysed by FAD-dependent urate hydroxylase: QA639_10215.
(3) 5-Hydroxyisourate <=> 5-Hydroxy-2-oxo-4-ureido-2,5-dihydro-1H-imidazole-5-carboxylate. Reaction R06601. No gene is listed for this step.
(4) 5-Hydroxy-2-oxo-4-ureido-2,5-dihydro-1H-imidazole-5-carboxylate <=> (S)-Allantoin. Reaction R06604. No gene is listed for this step.

Name of this pathway: Metabolic pathways - Bradyrhizobium pachyrhizi
KEGG pathway bpah01100
